One subsystem of KBase model GCF_000317125.1, a genome-scale metabolic model of Chroococcidiopsis thermalis PCC 7203: 20 reactions and 28 genes.
The model file names no subsystems; reactions are grouped by the subsystem or pathway that their identifiers have in BiGG, VMH, KEGG or MetaCyc, so a group may be only a fragment of its pathway.

reaction | equation | compartment | EC | gene rule | PMID
L-arogenate:NADP+ oxidoreductase | NADP + Pretyrosine => NADPH + CO2 + L-Tyrosine | cytosol | 1.3.1.78, 1.3.1.79 | CHRO_RS03020 | -
ATP:shikimate 3-phosphotransferase | ATP + Shikimate <=> ADP + H+ + 3-phosphoshikimate | cytosol | 2.7.1.71 | CHRO_RS24000 | -
Phosphoenolpyruvate:3-phosphoshikimate 5-O-(1-carboxyvinyl)-transferase | Phosphoenolpyruvate + 3-phosphoshikimate <=> Phosphate + 5-O--1-Carboxyvinyl-3-phosphoshikimate | cytosol | 2.5.1.19 | CHRO_RS09500 | -
5-O-(1-Carboxyvinyl)-3-phosphoshikimate phosphate-lyase (chorismate-forming) | 5-O--1-Carboxyvinyl-3-phosphoshikimate => Phosphate + Chorismate | cytosol | 4.2.3.5 | CHRO_RS12680 | -
Chorismate pyruvate-lyase (amino-accepting) | L-Glutamine + Chorismate => Pyruvate + L-Glutamate + H+ + Anthranilate | cytosol | 4.1.3.27 | CHRO_RS23250 and CHRO_RS27315 and CHRO_RS15385 and CHRO_RS17890 | -
N-(5-Phospho-D-ribosyl)anthranilate:pyrophosphate phosphoribosyl-transferase | Anthranilate + PRPP => PPi + H+ + N-5-phosphoribosyl-anthranilate | cytosol | 2.4.2.18 | CHRO_RS13785 and CHRO_RS09275 and CHRO_RS15410 | -
N-(5-Phospho-beta-D-ribosyl)anthranilate ketol-isomerase | N-5-phosphoribosyl-anthranilate <=> 1-(2-carboxyphenylamino)-1-deoxyribulose 5-phosphate | cytosol | 5.3.1.24 | CHRO_RS06960 | -
1-(2-Carboxyphenylamino)-1-deoxy-D-ribulose-5-phosphate carboxy-lyase(cyclizing) | H+ + 1-(2-carboxyphenylamino)-1-deoxyribulose 5-phosphate => H2O + CO2 + Indoleglycerol phosphate | cytosol | 4.1.1.48 | CHRO_RS14110 and CHRO_RS15390 | -
(1S,2R)-1-C-(indol-3-yl)glycerol 3-phosphate D-glyceraldehyde-3-phosphate-lyase | Indoleglycerol phosphate <=> Glyceraldehyde3-phosphate + indol | cytosol | 4.1.2.8, 4.2.1.20 | CHRO_RS15395 and CHRO_RS23780 and CHRO_RS15400 and CHRO_RS06100 | -
L-serine hydro-lyase (adding indole; L-tryptophan-forming) | L-Serine + indol => H2O + L-Tryptophan | cytosol | 4.2.1.122, 4.2.1.20 | CHRO_RS15395 and CHRO_RS23780 and CHRO_RS15400 and CHRO_RS06100 | -
Chorismate pyruvatemutase | Chorismate => Prephenate | cytosol | 5.4.99.5 | CHRO_RS09570 | -
Prephenate:NAD+ oxidoreductase(decarboxylating) | NAD + Prephenate => NADH + CO2 + p-hydroxyphenylpyruvate | cytosol | 1.3.1.12 | CHRO_RS15310 | -
Prephenate:NADP+ oxidoreductase(decarboxylating) | NADP + Prephenate => NADPH + CO2 + p-hydroxyphenylpyruvate | cytosol | 1.3.1.13 | CHRO_RS15310 | -
prephenate hydro-lyase (decarboxylating; phenylpyruvate-forming) | H+ + Prephenate => H2O + CO2 + Phenylpyruvate | cytosol | 4.2.1.51, 4.2.1.91 | CHRO_RS21380 | -
chorismate pyruvate-lyase (amino-accepting; anthranilate-forming) | NH3 + Chorismate => H2O + Pyruvate + H+ + Anthranilate | cytosol | 4.1.3.27 | CHRO_RS23250 and CHRO_RS27315 and CHRO_RS15385 and CHRO_RS17890 | -
Shikimate:NADP+ 3-oxidoreductase | NADP + Shikimate <=> NADPH + H+ + 3-Dehydroshikimate | cytosol | 1.1.1.25, 1.1.1.282 | CHRO_RS11350 | -
Phosphoenolpyruvate:D-erythrose-4-phosphate C-(1-carboxyvinyl)transferase (phosphate hydrolysing, 2-carboxy-2-oxoethyl-forming) | H2O + Phosphoenolpyruvate + D-Erythrose4-phosphate => Phosphate + DAHP | cytosol | 2.5.1.54, 4.1.2.15 | CHRO_RS10205 and CHRO_RS15405 and CHRO_RS22945 | -
2-Dehydro-3-deoxy-D-arabino-heptonate 7-phosphate phosphate-lyase (cyclyzing) | DAHP => Phosphate + 5-Dehydroquinate | cytosol | 4.2.3.4 | CHRO_RS19405 and CHRO_RS15320 | -
3-Dehydroquinate hydro-lyase | 5-Dehydroquinate => H2O + 3-Dehydroshikimate | cytosol | 4.2.1.10 | CHRO_RS15055 | -
L-arogenate:NAD+ oxidoreductase | NAD + Pretyrosine => NADH + CO2 + L-Tyrosine | cytosol | 1.3.1.43, 1.3.1.79 | CHRO_RS03020 | -

Subsystem: Phenylalanine, tyrosine and tryptophan biosynthesis